Path2Models BMID000000142710: Carotenoid biosynthesis
Organism: Candidatus Kinetoplastibacterium oncopeltii TCC290E
3 reactions and 1 gene.
The model assigns no subsystems; reactions are grouped by the KEGG pathway of their KEGG reaction, so a group may be only a fragment of its pathway. Arrows are two-way because the pipeline did not curate directions.

1. Geranylgeranyl-diphosphate:geranylgeranyl-diphosphate geranylgeranyltransferase, EC 2.5.1.32, 2.5.1.99
   2 Geranylgeranyl diphosphate <-> diphosphate(3-) + (1R,2R,3R)-prephytoene diphosphate  (intracellular)
   Genes: CONE_0403

2. prephytoene diphosphate:geranylgeranyl-diphosphate geranylgeranyltransferase, EC 2.5.1.32
   diphosphate(3-) + 15-cis-phytoene <-> (1R,2R,3R)-prephytoene diphosphate  (intracellular)
   Genes: CONE_0403

3. prephytoene diphosphate:geranylgeranyl-diphosphate geranylgeranyltransferase, EC 2.5.1.32, 2.5.1.99
   diphosphate(3-) + all-trans-phytoene <-> (1R,2R,3R)-prephytoene diphosphate  (intracellular)
   Genes: CONE_0403